Cardiolipin Biosynthesis CL(18:2(9Z,12Z)/18:0/22:6(4Z,7Z,10Z,13Z,16Z,19Z)/22:5(4Z,7Z,10Z,13Z,16Z)) (SMP0295133)

Organism: Mus musculus
Category: Metabolite Pathway / Metabolic

Description
Cardiolipin (CL) is an important component of the inner mitochondrial membrane where it constitutes about 20% of the total lipid composition. It is essential for the optimal function of numerous enzymes that are involved in mitochondrial energy metabolism (Wikipedia). Cardiolipin biosynthesis occurs mainly in the mitochondria, but there also exists an alternative synthesis route for CDP-diacylglycerol that takes place in the endoplasmic reticulum. This second route may supplement this pathway. All membrane-localized enzymes are coloured dark green in the image. First, dihydroxyacetone phosphate (or glycerone phosphate) from glycolysis is used by the cytosolic enzyme glycerol-3-phosphate dehydrogenase [NAD(+)] to synthesize sn-glycerol 3-phosphate. Second, the mitochondrial outer membrane enzyme glycerol-3-phosphate acyltransferase esterifies an acyl-group to the sn-1 position of sn-glycerol 3-phosphate to form 1-acyl-sn-glycerol 3-phosphate (lysophosphatidic acid or LPA). Third, the enzyme 1-acyl-sn-glycerol-3-phosphate acyltransferase converts LPA into phosphatidic acid (PA or 1,2-diacyl-sn-glycerol 3-phosphate) by esterifying an acyl-group to the sn-2 position of the glycerol backbone. PA is then transferred to the inner mitochondrial membrane to continue cardiolipin synthesis. Fourth, magnesium-dependent phosphatidate cytidylyltransferase catalyzes the conversion of PA into CDP-diacylglycerol. Fifth, CDP-diacylglycerol--glycerol-3-phosphate 3-phosphatidyltransferase synthesizes phosphatidylglycerophosphate (PGP). Sixth, phosphatidylglycerophosphatase and protein-tyrosine phosphatase dephosphorylates PGP to form phosphatidylglycerol (PG). Last, cardiolipin synthase catalyzes the synthesis of cardiolipin by transferring a phosphatidyl group from a second CDP-diacylglycerol to PG. It requires a divalent metal cation cofactor.

Reactions among these elements
1. Dihydroxyacetone phosphate + NADH => Glycerol 3-phosphate + NAD; enzyme: Glycerol-3-phosphate dehydrogenase [NAD(+)], cytoplasmic (Gpd1)
2. Linoleoyl-CoA + Glycerol 3-phosphate => Coenzyme A + LysoPA(18:2(9Z,12Z)/0:0); enzyme: Glycerol-3-phosphate acyltransferase (Gpam), glycerol-3-phosphate acyltransferase
3. LysoPA(18:2(9Z,12Z)/0:0) + Stearoyl-CoA => PA(18:2(9Z,12Z)/18:0) + Coenzyme A; enzyme: 1-Acyl-sn-glycerol-3-phosphate acyltransferase epsilon (Agpat5)
4. Cytidine triphosphate + PA(18:2(9Z,12Z)/18:0) => Pyrophosphate + CDP-DG(18:2(9Z,12Z)/18:0); enzyme: Phosphatidate cytidylyltransferase 2 (Cds2)
5. CDP-DG(18:2(9Z,12Z)/18:0) + Glycerol 3-phosphate => PGP(18:2(9Z,12Z)/18:0) + Cytidine monophosphate; enzyme: CDP-diacylglycerol--glycerol-3-phosphate 3-phosphatidyltransferase, mitochondrial (Pgs1)

Proteins
Glycerol-3-phosphate dehydrogenase [NAD(+)], cytoplasmic (Gpd1, P13707); Glycerol-3-phosphate dehydrogenase [NAD(+)], cytoplasmic (Gpd1, Q5DTS5); 1-Acyl-sn-glycerol-3-phosphate acyltransferase epsilon (Agpat5, Q9D1E8); 1-acyl-sn-glycerol-3-phosphate acyltransferase epsilon (Agpat5, Q8CGN6); Phosphatidate cytidylyltransferase 2 (Cds2, Q99L43); Phosphatidate cytidylyltransferase 2 (Cds2, Q6NSU1); CDP-diacylglycerol--glycerol-3-phosphate 3-phosphatidyltransferase, mitochondrial (Pgs1, Q8BHF7); CDP-diacylglycerol--glycerol-3-phosphate 3-phosphatidyltransferase, mitochondrial (Pgs1, Q8R4R7); Phosphatidylglycerophosphatase and protein-tyrosine phosphatase 1 (Ptpmt1, Q66GT5); Phosphatidylglycerophosphatase and protein-tyrosine phosphatase 1 (Ptpmt1, Q9D622); Glycerol-3-phosphate acyltransferase; Cardiolipin synthase

Genes in the diagram
Gpam, Crls1

Metabolites
CDP-DG(18:2(9Z,12Z)/18:0); CDP-DG(22:6(4Z,7Z,10Z,13Z,16Z,19Z)/22:5(4Z,7Z,10Z,13Z,16Z)); Coenzyme A; Cytidine monophosphate; Cytidine triphosphate; Dihydroxyacetone phosphate; Glycerol 3-phosphate; Hydrogen Ion; Linoleoyl-CoA; LysoPA(18:2(9Z,12Z)/0:0); NAD; NADH; PA(18:2(9Z,12Z)/18:0); PG(16:0/16:0); PGP(18:2(9Z,12Z)/18:0); Phosphate; Pyrophosphate; Stearoyl-CoA; Water

References
PMID 3027100, PMID 3755721, PMID 3015943, PMID 1721057, PMID 16682971, PMID 16141072